Generated by homology with MetaCyc database (JunGeng/Microbiota-D3): L-valine biosynthesis
Organism: Faecalibacterium prausnitzii
3 reactions and 4 genes.

- 2-oxoglutarate + L-valine ⇌ 3-methyl-2-oxobutanoate + L-glutamate in the system. valine transaminase;L-valine:2-oxoglutarate aminotransferase;branched chain amino acid transaminase (EC 2.6.1.42), encoded by WP_005928914.1.
- H+ + 2 pyruvate → (S)-2-acetolactate + CO2 in the system. pyruvate:pyruvate acetaldehydetransferase (decarboxylating);alpha-acetolactate synthase;(S)-2-acetolactate synthase (EC 2.2.1.6), encoded by WP_005929350.1 or WP_005929352.1.
- (S)-2-acetolactate + NADPH + H+ → (2R)-2,3-dihydroxy-3-methylbutanoate + NADP+ in the system. (R)-2,3-dihydroxy-3-methylbutanoate isomeroreductase;(2R)-2,3-dihydroxy-3-methylbutanoate:NADP+ oxidoreductase (isomerizing) (EC 1.1.1.86), encoded by WP_005929348.1.

Genes: WP_005928914.1, WP_005929350.1, WP_005929352.1, WP_005929348.1